Transport in Saccharomyces cerevisiae S288C (part 4 of 9)
Subsystem of The Consensus Genome-Scale Metabolic Model of Yeast (SysBioChalmers/MESBcourse), a genome-scale metabolic model of Saccharomyces cerevisiae S288C. It holds 1451 reactions and 285 genes.
The model file names no subsystems; reactions are grouped by the subsystem or pathway that their identifiers have in BiGG, VMH, KEGG or MetaCyc, so a group may be only a fragment of its pathway.

630. 1-phosphatidyl-1D-myo-inositol (1-16:0, 2-16:1) transport, ER membrane-cell envelope (r_3869)
   1-phosphatidyl-1D-myo-inositol (1-16:0, 2-16:1) [endoplasmic reticulum membrane] <-> 1-phosphatidyl-1D-myo-inositol (1-16:0, 2-16:1) [cell envelope]

631. 1-phosphatidyl-1D-myo-inositol (1-16:0, 2-16:1) transport, ER membrane-nucleus (r_3929)
   1-phosphatidyl-1D-myo-inositol (1-16:0, 2-16:1) [endoplasmic reticulum membrane] <-> 1-phosphatidyl-1D-myo-inositol (1-16:0, 2-16:1) [nucleus]

632. 1-phosphatidyl-1D-myo-inositol (1-16:1, 2-16:1) transport, cytoplasm-ER membrane (r_3563)
   1-phosphatidyl-1D-myo-inositol (1-16:1, 2-16:1) [cytoplasm] <-> 1-phosphatidyl-1D-myo-inositol (1-16:1, 2-16:1) [endoplasmic reticulum membrane]

633. 1-phosphatidyl-1D-myo-inositol (1-16:1, 2-16:1) transport, ER membrane-Golgi membrane (r_3806)
   1-phosphatidyl-1D-myo-inositol (1-16:1, 2-16:1) [endoplasmic reticulum membrane] <-> 1-phosphatidyl-1D-myo-inositol (1-16:1, 2-16:1) [Golgi membrane]

634. inositolphosphotransferase (PI (1-16:1, 2-16:1) MIPC-A (C24)) (r_3349), EC 2.-.-.-
   mannosylinositol phosphorylceramide A (C24) [Golgi] + 1-phosphatidyl-1D-myo-inositol (1-16:1, 2-16:1) [Golgi membrane] -> inositol phosphomannosylinositol phosphoceramide A (C24) [Golgi] + diglyceride (1-16:1, 2-16:1) [Golgi membrane]
   Genes: IPT1 [YDR072C]

635. inositolphosphotransferase (PI (1-16:1, 2-16:1) MIPC-A (C26)) (r_3357), EC 2.-.-.-
   mannosylinositol phosphorylceramide A (C26) [Golgi] + 1-phosphatidyl-1D-myo-inositol (1-16:1, 2-16:1) [Golgi membrane] -> inositol phosphomannosylinositol phosphoceramide A (C26) [Golgi] + diglyceride (1-16:1, 2-16:1) [Golgi membrane]
   Genes: IPT1 [YDR072C]

636. inositolphosphotransferase (PI (1-16:1, 2-16:1) MIPC-B' (C24)) (r_3365), EC 2.-.-.-
   mannosylinositol phosphorylceramide B' (C24) [Golgi] + 1-phosphatidyl-1D-myo-inositol (1-16:1, 2-16:1) [Golgi membrane] -> inositol phosphomannosylinositol phosphoceramide B' (C24) [Golgi] + diglyceride (1-16:1, 2-16:1) [Golgi membrane]
   Genes: IPT1 [YDR072C]

637. inositolphosphotransferase (PI (1-16:1, 2-16:1) MIPC-B' (C26)) (r_3373), EC 2.-.-.-
   mannosylinositol phosphorylceramide B' (C26) [Golgi] + 1-phosphatidyl-1D-myo-inositol (1-16:1, 2-16:1) [Golgi membrane] -> inositol phosphomannosylinositol phosphoceramide B' (C26) [Golgi] + diglyceride (1-16:1, 2-16:1) [Golgi membrane]
   Genes: IPT1 [YDR072C]

638. inositolphosphotransferase (PI (1-16:1, 2-16:1) MIPC-B (C24)) (r_3381), EC 2.-.-.-
   mannosylinositol phosphorylceramide B (C24) [Golgi] + 1-phosphatidyl-1D-myo-inositol (1-16:1, 2-16:1) [Golgi membrane] -> inositol phosphomannosylinositol phosphoceramide B (C24) [Golgi] + diglyceride (1-16:1, 2-16:1) [Golgi membrane]
   Genes: IPT1 [YDR072C]

639. inositolphosphotransferase (PI (1-16:1, 2-16:1) MIPC-B (C26)) (r_3389), EC 2.-.-.-
   mannosylinositol phosphorylceramide B (C26) [Golgi] + 1-phosphatidyl-1D-myo-inositol (1-16:1, 2-16:1) [Golgi membrane] -> inositol phosphomannosylinositol phosphoceramide B (C26) [Golgi] + diglyceride (1-16:1, 2-16:1) [Golgi membrane]
   Genes: IPT1 [YDR072C]

640. inositolphosphotransferase (PI (1-16:1, 2-16:1) MIPC-C (C24)) (r_3397), EC 2.-.-.-
   mannosylinositol phosphorylceramide C (C24) [Golgi] + 1-phosphatidyl-1D-myo-inositol (1-16:1, 2-16:1) [Golgi membrane] -> inositol phosphomannosylinositol phosphoceramide C (C24) [Golgi] + diglyceride (1-16:1, 2-16:1) [Golgi membrane]
   Genes: IPT1 [YDR072C]

641. inositolphosphotransferase (PI (1-16:1, 2-16:1) MIPC-C (C26)) (r_3405), EC 2.-.-.-
   mannosylinositol phosphorylceramide C (C26) [Golgi] + 1-phosphatidyl-1D-myo-inositol (1-16:1, 2-16:1) [Golgi membrane] -> inositol phosphomannosylinositol phosphoceramide C (C26) [Golgi] + diglyceride (1-16:1, 2-16:1) [Golgi membrane]
   Genes: IPT1 [YDR072C]

642. inositolphosphotransferase (PI (1-16:1, 2-16:1) MIPC-D (C24)) (r_3413), EC 2.-.-.-
   mannosylinositol phosphorylceramide D (C24) [Golgi] + 1-phosphatidyl-1D-myo-inositol (1-16:1, 2-16:1) [Golgi membrane] -> inositol phosphomannosylinositol phosphoceramide D (C24) [Golgi] + diglyceride (1-16:1, 2-16:1) [Golgi membrane]
   Genes: IPT1 [YDR072C]

643. inositolphosphotransferase (PI (1-16:1, 2-16:1) MIPC-D (C26)) (r_3421), EC 2.-.-.-
   mannosylinositol phosphorylceramide D (C26) [Golgi] + 1-phosphatidyl-1D-myo-inositol (1-16:1, 2-16:1) [Golgi membrane] -> inositol phosphomannosylinositol phosphoceramide D (C26) [Golgi] + diglyceride (1-16:1, 2-16:1) [Golgi membrane]
   Genes: IPT1 [YDR072C]

644. IPC synthase (PI (1-16:1, 2-16:1) ceramide-1 (C24)) (r_3429), EC 2.-.-.-
   ceramide-1 (C24) [Golgi] + 1-phosphatidyl-1D-myo-inositol (1-16:1, 2-16:1) [Golgi membrane] -> inositol-P-ceramide A (C24) [Golgi] + diglyceride (1-16:1, 2-16:1) [Golgi membrane]
   Genes: KEI1 [YDR367W] and AUR1 [YKL004W]

645. IPC synthase (PI (1-16:1, 2-16:1) ceramide-1 (C26)) (r_3437), EC 2.-.-.-
   ceramide-1 (C26) [Golgi] + 1-phosphatidyl-1D-myo-inositol (1-16:1, 2-16:1) [Golgi membrane] -> inositol-P-ceramide A (C26) [Golgi] + diglyceride (1-16:1, 2-16:1) [Golgi membrane]
   Genes: KEI1 [YDR367W] and AUR1 [YKL004W]

646. IPC synthase (PI (1-16:1, 2-16:1) ceramide-2 (C24)) (r_3461), EC 2.-.-.-
   ceramide-2 (C24) [Golgi] + 1-phosphatidyl-1D-myo-inositol (1-16:1, 2-16:1) [Golgi membrane] -> inositol-P-ceramide B (C24) [Golgi] + diglyceride (1-16:1, 2-16:1) [Golgi membrane]
   Genes: KEI1 [YDR367W] and AUR1 [YKL004W]

647. IPC synthase (PI (1-16:1, 2-16:1) ceramide-2 (C26)) (r_3469), EC 2.-.-.-
   ceramide-2 (C26) [Golgi] + 1-phosphatidyl-1D-myo-inositol (1-16:1, 2-16:1) [Golgi membrane] -> inositol-P-ceramide B (C26) [Golgi] + diglyceride (1-16:1, 2-16:1) [Golgi membrane]
   Genes: KEI1 [YDR367W] and AUR1 [YKL004W]

648. IPC synthase (PI (1-16:1, 2-16:1) ceramide-4 (C24)) (r_3493), EC 2.-.-.-
   ceramide-4 (C24) [Golgi] + 1-phosphatidyl-1D-myo-inositol (1-16:1, 2-16:1) [Golgi membrane] -> inositol-P-ceramide D (C24) [Golgi] + diglyceride (1-16:1, 2-16:1) [Golgi membrane]
   Genes: KEI1 [YDR367W] and AUR1 [YKL004W]

649. IPC synthase (PI (1-16:1, 2-16:1) ceramide-4 (C26)) (r_3501), EC 2.-.-.-
   ceramide-4 (C26) [Golgi] + 1-phosphatidyl-1D-myo-inositol (1-16:1, 2-16:1) [Golgi membrane] -> inositol-P-ceramide D (C26) [Golgi] + diglyceride (1-16:1, 2-16:1) [Golgi membrane]
   Genes: KEI1 [YDR367W] and AUR1 [YKL004W]

650. 1-phosphatidyl-1D-myo-inositol (1-16:1, 2-16:1) transport, ER membrane-vacuolar membrane (r_3838)
   1-phosphatidyl-1D-myo-inositol (1-16:1, 2-16:1) [endoplasmic reticulum membrane] <-> 1-phosphatidyl-1D-myo-inositol (1-16:1, 2-16:1) [vacuolar membrane]

651. 1-phosphatidyl-1D-myo-inositol (1-16:1, 2-16:1) transport, ER membrane-cell envelope (r_3870)
   1-phosphatidyl-1D-myo-inositol (1-16:1, 2-16:1) [endoplasmic reticulum membrane] <-> 1-phosphatidyl-1D-myo-inositol (1-16:1, 2-16:1) [cell envelope]

652. 1-phosphatidyl-1D-myo-inositol (1-16:1, 2-16:1) transport, ER membrane-nucleus (r_3930)
   1-phosphatidyl-1D-myo-inositol (1-16:1, 2-16:1) [endoplasmic reticulum membrane] <-> 1-phosphatidyl-1D-myo-inositol (1-16:1, 2-16:1) [nucleus]

653. 1-phosphatidyl-1D-myo-inositol (1-18:0, 2-16:1) transport, cytoplasm-ER membrane (r_3564)
   1-phosphatidyl-1D-myo-inositol (1-18:0, 2-16:1) [cytoplasm] <-> 1-phosphatidyl-1D-myo-inositol (1-18:0, 2-16:1) [endoplasmic reticulum membrane]

654. 1-phosphatidyl-1D-myo-inositol (1-18:0, 2-16:1) transport, ER membrane-Golgi membrane (r_3807)
   1-phosphatidyl-1D-myo-inositol (1-18:0, 2-16:1) [endoplasmic reticulum membrane] <-> 1-phosphatidyl-1D-myo-inositol (1-18:0, 2-16:1) [Golgi membrane]

655. inositolphosphotransferase (PI (1-18:0, 2-16:1) MIPC-A (C24)) (r_3350), EC 2.-.-.-
   mannosylinositol phosphorylceramide A (C24) [Golgi] + 1-phosphatidyl-1D-myo-inositol (1-18:0, 2-16:1) [Golgi membrane] -> inositol phosphomannosylinositol phosphoceramide A (C24) [Golgi] + diglyceride (1-18:0, 2-16:1) [Golgi membrane]
   Genes: IPT1 [YDR072C]

656. inositolphosphotransferase (PI (1-18:0, 2-16:1) MIPC-A (C26)) (r_3358), EC 2.-.-.-
   mannosylinositol phosphorylceramide A (C26) [Golgi] + 1-phosphatidyl-1D-myo-inositol (1-18:0, 2-16:1) [Golgi membrane] -> inositol phosphomannosylinositol phosphoceramide A (C26) [Golgi] + diglyceride (1-18:0, 2-16:1) [Golgi membrane]
   Genes: IPT1 [YDR072C]

657. inositolphosphotransferase (PI (1-18:0, 2-16:1) MIPC-B' (C24)) (r_3366), EC 2.-.-.-
   mannosylinositol phosphorylceramide B' (C24) [Golgi] + 1-phosphatidyl-1D-myo-inositol (1-18:0, 2-16:1) [Golgi membrane] -> inositol phosphomannosylinositol phosphoceramide B' (C24) [Golgi] + diglyceride (1-18:0, 2-16:1) [Golgi membrane]
   Genes: IPT1 [YDR072C]

658. inositolphosphotransferase (PI (1-18:0, 2-16:1) MIPC-B' (C26)) (r_3374), EC 2.-.-.-
   mannosylinositol phosphorylceramide B' (C26) [Golgi] + 1-phosphatidyl-1D-myo-inositol (1-18:0, 2-16:1) [Golgi membrane] -> inositol phosphomannosylinositol phosphoceramide B' (C26) [Golgi] + diglyceride (1-18:0, 2-16:1) [Golgi membrane]
   Genes: IPT1 [YDR072C]

659. inositolphosphotransferase (PI (1-18:0, 2-16:1) MIPC-B (C24)) (r_3382), EC 2.-.-.-
   mannosylinositol phosphorylceramide B (C24) [Golgi] + 1-phosphatidyl-1D-myo-inositol (1-18:0, 2-16:1) [Golgi membrane] -> inositol phosphomannosylinositol phosphoceramide B (C24) [Golgi] + diglyceride (1-18:0, 2-16:1) [Golgi membrane]
   Genes: IPT1 [YDR072C]

660. inositolphosphotransferase (PI (1-18:0, 2-16:1) MIPC-B (C26)) (r_3390), EC 2.-.-.-
   mannosylinositol phosphorylceramide B (C26) [Golgi] + 1-phosphatidyl-1D-myo-inositol (1-18:0, 2-16:1) [Golgi membrane] -> inositol phosphomannosylinositol phosphoceramide B (C26) [Golgi] + diglyceride (1-18:0, 2-16:1) [Golgi membrane]
   Genes: IPT1 [YDR072C]

661. inositolphosphotransferase (PI (1-18:0, 2-16:1) MIPC-C (C24)) (r_3398), EC 2.-.-.-
   mannosylinositol phosphorylceramide C (C24) [Golgi] + 1-phosphatidyl-1D-myo-inositol (1-18:0, 2-16:1) [Golgi membrane] -> inositol phosphomannosylinositol phosphoceramide C (C24) [Golgi] + diglyceride (1-18:0, 2-16:1) [Golgi membrane]
   Genes: IPT1 [YDR072C]

662. inositolphosphotransferase (PI (1-18:0, 2-16:1) MIPC-C (C26)) (r_3406), EC 2.-.-.-
   mannosylinositol phosphorylceramide C (C26) [Golgi] + 1-phosphatidyl-1D-myo-inositol (1-18:0, 2-16:1) [Golgi membrane] -> inositol phosphomannosylinositol phosphoceramide C (C26) [Golgi] + diglyceride (1-18:0, 2-16:1) [Golgi membrane]
   Genes: IPT1 [YDR072C]

663. inositolphosphotransferase (PI (1-18:0, 2-16:1) MIPC-D (C24)) (r_3414), EC 2.-.-.-
   mannosylinositol phosphorylceramide D (C24) [Golgi] + 1-phosphatidyl-1D-myo-inositol (1-18:0, 2-16:1) [Golgi membrane] -> inositol phosphomannosylinositol phosphoceramide D (C24) [Golgi] + diglyceride (1-18:0, 2-16:1) [Golgi membrane]
   Genes: IPT1 [YDR072C]

664. inositolphosphotransferase (PI (1-18:0, 2-16:1) MIPC-D (C26)) (r_3422), EC 2.-.-.-
   mannosylinositol phosphorylceramide D (C26) [Golgi] + 1-phosphatidyl-1D-myo-inositol (1-18:0, 2-16:1) [Golgi membrane] -> inositol phosphomannosylinositol phosphoceramide D (C26) [Golgi] + diglyceride (1-18:0, 2-16:1) [Golgi membrane]
   Genes: IPT1 [YDR072C]

665. IPC synthase (PI (1-18:0, 2-16:1) ceramide-1 (C24)) (r_3430), EC 2.-.-.-
   ceramide-1 (C24) [Golgi] + 1-phosphatidyl-1D-myo-inositol (1-18:0, 2-16:1) [Golgi membrane] -> inositol-P-ceramide A (C24) [Golgi] + diglyceride (1-18:0, 2-16:1) [Golgi membrane]
   Genes: KEI1 [YDR367W] and AUR1 [YKL004W]

666. IPC synthase (PI (1-18:0, 2-16:1) ceramide-1 (C26)) (r_3438), EC 2.-.-.-
   ceramide-1 (C26) [Golgi] + 1-phosphatidyl-1D-myo-inositol (1-18:0, 2-16:1) [Golgi membrane] -> inositol-P-ceramide A (C26) [Golgi] + diglyceride (1-18:0, 2-16:1) [Golgi membrane]
   Genes: KEI1 [YDR367W] and AUR1 [YKL004W]

667. IPC synthase (PI (1-18:0, 2-16:1) ceramide-2 (C24)) (r_3462), EC 2.-.-.-
   ceramide-2 (C24) [Golgi] + 1-phosphatidyl-1D-myo-inositol (1-18:0, 2-16:1) [Golgi membrane] -> inositol-P-ceramide B (C24) [Golgi] + diglyceride (1-18:0, 2-16:1) [Golgi membrane]
   Genes: KEI1 [YDR367W] and AUR1 [YKL004W]

668. IPC synthase (PI (1-18:0, 2-16:1) ceramide-2 (C26)) (r_3470), EC 2.-.-.-
   ceramide-2 (C26) [Golgi] + 1-phosphatidyl-1D-myo-inositol (1-18:0, 2-16:1) [Golgi membrane] -> inositol-P-ceramide B (C26) [Golgi] + diglyceride (1-18:0, 2-16:1) [Golgi membrane]
   Genes: KEI1 [YDR367W] and AUR1 [YKL004W]

669. IPC synthase (PI (1-18:0, 2-16:1) ceramide-4 (C24)) (r_3494), EC 2.-.-.-
   ceramide-4 (C24) [Golgi] + 1-phosphatidyl-1D-myo-inositol (1-18:0, 2-16:1) [Golgi membrane] -> inositol-P-ceramide D (C24) [Golgi] + diglyceride (1-18:0, 2-16:1) [Golgi membrane]
   Genes: KEI1 [YDR367W] and AUR1 [YKL004W]

670. IPC synthase (PI (1-18:0, 2-16:1) ceramide-4 (C26)) (r_3502), EC 2.-.-.-
   ceramide-4 (C26) [Golgi] + 1-phosphatidyl-1D-myo-inositol (1-18:0, 2-16:1) [Golgi membrane] -> inositol-P-ceramide D (C26) [Golgi] + diglyceride (1-18:0, 2-16:1) [Golgi membrane]
   Genes: KEI1 [YDR367W] and AUR1 [YKL004W]

671. 1-phosphatidyl-1D-myo-inositol (1-18:0, 2-16:1) transport, ER membrane-vacuolar membrane (r_3839)
   1-phosphatidyl-1D-myo-inositol (1-18:0, 2-16:1) [endoplasmic reticulum membrane] <-> 1-phosphatidyl-1D-myo-inositol (1-18:0, 2-16:1) [vacuolar membrane]

672. 1-phosphatidyl-1D-myo-inositol (1-18:0, 2-16:1) transport, ER membrane-cell envelope (r_3871)
   1-phosphatidyl-1D-myo-inositol (1-18:0, 2-16:1) [endoplasmic reticulum membrane] <-> 1-phosphatidyl-1D-myo-inositol (1-18:0, 2-16:1) [cell envelope]

673. 1-phosphatidyl-1D-myo-inositol (1-18:0, 2-16:1) transport, ER membrane-nucleus (r_3931)
   1-phosphatidyl-1D-myo-inositol (1-18:0, 2-16:1) [endoplasmic reticulum membrane] <-> 1-phosphatidyl-1D-myo-inositol (1-18:0, 2-16:1) [nucleus]

674. 1-phosphatidyl-1D-myo-inositol (1-18:1, 2-16:1) transport, cytoplasm-ER membrane (r_3565)
   1-phosphatidyl-1D-myo-inositol (1-18:1, 2-16:1) [cytoplasm] <-> 1-phosphatidyl-1D-myo-inositol (1-18:1, 2-16:1) [endoplasmic reticulum membrane]

675. 1-phosphatidyl-1D-myo-inositol (1-18:1, 2-16:1) transport, ER membrane-Golgi membrane (r_3808)
   1-phosphatidyl-1D-myo-inositol (1-18:1, 2-16:1) [endoplasmic reticulum membrane] <-> 1-phosphatidyl-1D-myo-inositol (1-18:1, 2-16:1) [Golgi membrane]

676. inositolphosphotransferase (PI (1-18:1, 2-16:1) MIPC-A (C24)) (r_3351), EC 2.-.-.-
   mannosylinositol phosphorylceramide A (C24) [Golgi] + 1-phosphatidyl-1D-myo-inositol (1-18:1, 2-16:1) [Golgi membrane] -> inositol phosphomannosylinositol phosphoceramide A (C24) [Golgi] + diglyceride (1-18:1, 2-16:1) [Golgi membrane]
   Genes: IPT1 [YDR072C]

677. inositolphosphotransferase (PI (1-18:1, 2-16:1) MIPC-A (C26)) (r_3359), EC 2.-.-.-
   mannosylinositol phosphorylceramide A (C26) [Golgi] + 1-phosphatidyl-1D-myo-inositol (1-18:1, 2-16:1) [Golgi membrane] -> inositol phosphomannosylinositol phosphoceramide A (C26) [Golgi] + diglyceride (1-18:1, 2-16:1) [Golgi membrane]
   Genes: IPT1 [YDR072C]

678. inositolphosphotransferase (PI (1-18:1, 2-16:1) MIPC-B' (C24)) (r_3367), EC 2.-.-.-
   mannosylinositol phosphorylceramide B' (C24) [Golgi] + 1-phosphatidyl-1D-myo-inositol (1-18:1, 2-16:1) [Golgi membrane] -> inositol phosphomannosylinositol phosphoceramide B' (C24) [Golgi] + diglyceride (1-18:1, 2-16:1) [Golgi membrane]
   Genes: IPT1 [YDR072C]

679. inositolphosphotransferase (PI (1-18:1, 2-16:1) MIPC-B' (C26)) (r_3375), EC 2.-.-.-
   mannosylinositol phosphorylceramide B' (C26) [Golgi] + 1-phosphatidyl-1D-myo-inositol (1-18:1, 2-16:1) [Golgi membrane] -> inositol phosphomannosylinositol phosphoceramide B' (C26) [Golgi] + diglyceride (1-18:1, 2-16:1) [Golgi membrane]
   Genes: IPT1 [YDR072C]

680. inositolphosphotransferase (PI (1-18:1, 2-16:1) MIPC-B (C24)) (r_3383), EC 2.-.-.-
   mannosylinositol phosphorylceramide B (C24) [Golgi] + 1-phosphatidyl-1D-myo-inositol (1-18:1, 2-16:1) [Golgi membrane] -> inositol phosphomannosylinositol phosphoceramide B (C24) [Golgi] + diglyceride (1-18:1, 2-16:1) [Golgi membrane]
   Genes: IPT1 [YDR072C]

681. inositolphosphotransferase (PI (1-18:1, 2-16:1) MIPC-B (C26)) (r_3391), EC 2.-.-.-
   mannosylinositol phosphorylceramide B (C26) [Golgi] + 1-phosphatidyl-1D-myo-inositol (1-18:1, 2-16:1) [Golgi membrane] -> inositol phosphomannosylinositol phosphoceramide B (C26) [Golgi] + diglyceride (1-18:1, 2-16:1) [Golgi membrane]
   Genes: IPT1 [YDR072C]

682. inositolphosphotransferase (PI (1-18:1, 2-16:1) MIPC-C (C24)) (r_3399), EC 2.-.-.-
   mannosylinositol phosphorylceramide C (C24) [Golgi] + 1-phosphatidyl-1D-myo-inositol (1-18:1, 2-16:1) [Golgi membrane] -> inositol phosphomannosylinositol phosphoceramide C (C24) [Golgi] + diglyceride (1-18:1, 2-16:1) [Golgi membrane]
   Genes: IPT1 [YDR072C]

683. inositolphosphotransferase (PI (1-18:1, 2-16:1) MIPC-C (C26)) (r_3407), EC 2.-.-.-
   mannosylinositol phosphorylceramide C (C26) [Golgi] + 1-phosphatidyl-1D-myo-inositol (1-18:1, 2-16:1) [Golgi membrane] -> inositol phosphomannosylinositol phosphoceramide C (C26) [Golgi] + diglyceride (1-18:1, 2-16:1) [Golgi membrane]
   Genes: IPT1 [YDR072C]

684. inositolphosphotransferase (PI (1-18:1, 2-16:1) MIPC-D (C24)) (r_3415), EC 2.-.-.-
   mannosylinositol phosphorylceramide D (C24) [Golgi] + 1-phosphatidyl-1D-myo-inositol (1-18:1, 2-16:1) [Golgi membrane] -> inositol phosphomannosylinositol phosphoceramide D (C24) [Golgi] + diglyceride (1-18:1, 2-16:1) [Golgi membrane]
   Genes: IPT1 [YDR072C]

685. inositolphosphotransferase (PI (1-18:1, 2-16:1) MIPC-D (C26)) (r_3423), EC 2.-.-.-
   mannosylinositol phosphorylceramide D (C26) [Golgi] + 1-phosphatidyl-1D-myo-inositol (1-18:1, 2-16:1) [Golgi membrane] -> inositol phosphomannosylinositol phosphoceramide D (C26) [Golgi] + diglyceride (1-18:1, 2-16:1) [Golgi membrane]
   Genes: IPT1 [YDR072C]

686. IPC synthase (PI (1-18:1, 2-16:1) ceramide-1 (C24)) (r_3431), EC 2.-.-.-
   ceramide-1 (C24) [Golgi] + 1-phosphatidyl-1D-myo-inositol (1-18:1, 2-16:1) [Golgi membrane] -> inositol-P-ceramide A (C24) [Golgi] + diglyceride (1-18:1, 2-16:1) [Golgi membrane]
   Genes: KEI1 [YDR367W] and AUR1 [YKL004W]

687. IPC synthase (PI (1-18:1, 2-16:1) ceramide-1 (C26)) (r_3439), EC 2.-.-.-
   ceramide-1 (C26) [Golgi] + 1-phosphatidyl-1D-myo-inositol (1-18:1, 2-16:1) [Golgi membrane] -> inositol-P-ceramide A (C26) [Golgi] + diglyceride (1-18:1, 2-16:1) [Golgi membrane]
   Genes: KEI1 [YDR367W] and AUR1 [YKL004W]

688. IPC synthase (PI (1-18:1, 2-16:1) ceramide-2 (C24)) (r_3463), EC 2.-.-.-
   ceramide-2 (C24) [Golgi] + 1-phosphatidyl-1D-myo-inositol (1-18:1, 2-16:1) [Golgi membrane] -> inositol-P-ceramide B (C24) [Golgi] + diglyceride (1-18:1, 2-16:1) [Golgi membrane]
   Genes: KEI1 [YDR367W] and AUR1 [YKL004W]

689. IPC synthase (PI (1-18:1, 2-16:1) ceramide-2 (C26)) (r_3471), EC 2.-.-.-
   ceramide-2 (C26) [Golgi] + 1-phosphatidyl-1D-myo-inositol (1-18:1, 2-16:1) [Golgi membrane] -> inositol-P-ceramide B (C26) [Golgi] + diglyceride (1-18:1, 2-16:1) [Golgi membrane]
   Genes: KEI1 [YDR367W] and AUR1 [YKL004W]

690. IPC synthase (PI (1-18:1, 2-16:1) ceramide-4 (C24)) (r_3495), EC 2.-.-.-
   ceramide-4 (C24) [Golgi] + 1-phosphatidyl-1D-myo-inositol (1-18:1, 2-16:1) [Golgi membrane] -> inositol-P-ceramide D (C24) [Golgi] + diglyceride (1-18:1, 2-16:1) [Golgi membrane]
   Genes: KEI1 [YDR367W] and AUR1 [YKL004W]

691. IPC synthase (PI (1-18:1, 2-16:1) ceramide-4 (C26)) (r_3503), EC 2.-.-.-
   ceramide-4 (C26) [Golgi] + 1-phosphatidyl-1D-myo-inositol (1-18:1, 2-16:1) [Golgi membrane] -> inositol-P-ceramide D (C26) [Golgi] + diglyceride (1-18:1, 2-16:1) [Golgi membrane]
   Genes: KEI1 [YDR367W] and AUR1 [YKL004W]

692. 1-phosphatidyl-1D-myo-inositol (1-18:1, 2-16:1) transport, ER membrane-vacuolar membrane (r_3840)
   1-phosphatidyl-1D-myo-inositol (1-18:1, 2-16:1) [endoplasmic reticulum membrane] <-> 1-phosphatidyl-1D-myo-inositol (1-18:1, 2-16:1) [vacuolar membrane]

693. 1-phosphatidyl-1D-myo-inositol (1-18:1, 2-16:1) transport, ER membrane-cell envelope (r_3872)
   1-phosphatidyl-1D-myo-inositol (1-18:1, 2-16:1) [endoplasmic reticulum membrane] <-> 1-phosphatidyl-1D-myo-inositol (1-18:1, 2-16:1) [cell envelope]

694. 1-phosphatidyl-1D-myo-inositol (1-18:1, 2-16:1) transport, ER membrane-nucleus (r_3932)
   1-phosphatidyl-1D-myo-inositol (1-18:1, 2-16:1) [endoplasmic reticulum membrane] <-> 1-phosphatidyl-1D-myo-inositol (1-18:1, 2-16:1) [nucleus]

695. 1-phosphatidyl-1D-myo-inositol (1-16:0, 2-18:1) transport, cytoplasm-ER membrane (r_3566)
   1-phosphatidyl-1D-myo-inositol (1-16:0, 2-18:1) [cytoplasm] <-> 1-phosphatidyl-1D-myo-inositol (1-16:0, 2-18:1) [endoplasmic reticulum membrane]

696. 1-phosphatidyl-1D-myo-inositol (1-16:0, 2-18:1) transport, ER membrane-Golgi membrane (r_3809)
   1-phosphatidyl-1D-myo-inositol (1-16:0, 2-18:1) [endoplasmic reticulum membrane] <-> 1-phosphatidyl-1D-myo-inositol (1-16:0, 2-18:1) [Golgi membrane]

697. inositolphosphotransferase (PI (1-16:0, 2-18:1) MIPC-A (C24)) (r_3352), EC 2.-.-.-
   mannosylinositol phosphorylceramide A (C24) [Golgi] + 1-phosphatidyl-1D-myo-inositol (1-16:0, 2-18:1) [Golgi membrane] -> inositol phosphomannosylinositol phosphoceramide A (C24) [Golgi] + diglyceride (1-16:0, 2-18:1) [Golgi membrane]
   Genes: IPT1 [YDR072C]

698. inositolphosphotransferase (PI (1-16:0, 2-18:1) MIPC-A (C26)) (r_3360), EC 2.-.-.-
   mannosylinositol phosphorylceramide A (C26) [Golgi] + 1-phosphatidyl-1D-myo-inositol (1-16:0, 2-18:1) [Golgi membrane] -> inositol phosphomannosylinositol phosphoceramide A (C26) [Golgi] + diglyceride (1-16:0, 2-18:1) [Golgi membrane]
   Genes: IPT1 [YDR072C]

699. inositolphosphotransferase (PI (1-16:0, 2-18:1) MIPC-B' (C24)) (r_3368), EC 2.-.-.-
   mannosylinositol phosphorylceramide B' (C24) [Golgi] + 1-phosphatidyl-1D-myo-inositol (1-16:0, 2-18:1) [Golgi membrane] -> inositol phosphomannosylinositol phosphoceramide B' (C24) [Golgi] + diglyceride (1-16:0, 2-18:1) [Golgi membrane]
   Genes: IPT1 [YDR072C]

700. inositolphosphotransferase (PI (1-16:0, 2-18:1) MIPC-B' (C26)) (r_3376), EC 2.-.-.-
   mannosylinositol phosphorylceramide B' (C26) [Golgi] + 1-phosphatidyl-1D-myo-inositol (1-16:0, 2-18:1) [Golgi membrane] -> inositol phosphomannosylinositol phosphoceramide B' (C26) [Golgi] + diglyceride (1-16:0, 2-18:1) [Golgi membrane]
   Genes: IPT1 [YDR072C]

701. inositolphosphotransferase (PI (1-16:0, 2-18:1) MIPC-B (C24)) (r_3384), EC 2.-.-.-
   mannosylinositol phosphorylceramide B (C24) [Golgi] + 1-phosphatidyl-1D-myo-inositol (1-16:0, 2-18:1) [Golgi membrane] -> inositol phosphomannosylinositol phosphoceramide B (C24) [Golgi] + diglyceride (1-16:0, 2-18:1) [Golgi membrane]
   Genes: IPT1 [YDR072C]

702. inositolphosphotransferase (PI (1-16:0, 2-18:1) MIPC-B (C26)) (r_3392), EC 2.-.-.-
   mannosylinositol phosphorylceramide B (C26) [Golgi] + 1-phosphatidyl-1D-myo-inositol (1-16:0, 2-18:1) [Golgi membrane] -> inositol phosphomannosylinositol phosphoceramide B (C26) [Golgi] + diglyceride (1-16:0, 2-18:1) [Golgi membrane]
   Genes: IPT1 [YDR072C]

703. inositolphosphotransferase (PI (1-16:0, 2-18:1) MIPC-C (C24)) (r_3400), EC 2.-.-.-
   mannosylinositol phosphorylceramide C (C24) [Golgi] + 1-phosphatidyl-1D-myo-inositol (1-16:0, 2-18:1) [Golgi membrane] -> inositol phosphomannosylinositol phosphoceramide C (C24) [Golgi] + diglyceride (1-16:0, 2-18:1) [Golgi membrane]
   Genes: IPT1 [YDR072C]

704. inositolphosphotransferase (PI (1-16:0, 2-18:1) MIPC-C (C26)) (r_3408), EC 2.-.-.-
   mannosylinositol phosphorylceramide C (C26) [Golgi] + 1-phosphatidyl-1D-myo-inositol (1-16:0, 2-18:1) [Golgi membrane] -> inositol phosphomannosylinositol phosphoceramide C (C26) [Golgi] + diglyceride (1-16:0, 2-18:1) [Golgi membrane]
   Genes: IPT1 [YDR072C]

705. inositolphosphotransferase (PI (1-16:0, 2-18:1) MIPC-D (C24)) (r_3416), EC 2.-.-.-
   mannosylinositol phosphorylceramide D (C24) [Golgi] + 1-phosphatidyl-1D-myo-inositol (1-16:0, 2-18:1) [Golgi membrane] -> inositol phosphomannosylinositol phosphoceramide D (C24) [Golgi] + diglyceride (1-16:0, 2-18:1) [Golgi membrane]
   Genes: IPT1 [YDR072C]

706. inositolphosphotransferase (PI (1-16:0, 2-18:1) MIPC-D (C26)) (r_3424), EC 2.-.-.-
   mannosylinositol phosphorylceramide D (C26) [Golgi] + 1-phosphatidyl-1D-myo-inositol (1-16:0, 2-18:1) [Golgi membrane] -> inositol phosphomannosylinositol phosphoceramide D (C26) [Golgi] + diglyceride (1-16:0, 2-18:1) [Golgi membrane]
   Genes: IPT1 [YDR072C]

707. IPC synthase (PI (1-16:0, 2-18:1) ceramide-1 (C24)) (r_3432), EC 2.-.-.-
   ceramide-1 (C24) [Golgi] + 1-phosphatidyl-1D-myo-inositol (1-16:0, 2-18:1) [Golgi membrane] -> inositol-P-ceramide A (C24) [Golgi] + diglyceride (1-16:0, 2-18:1) [Golgi membrane]
   Genes: KEI1 [YDR367W] and AUR1 [YKL004W]

708. IPC synthase (PI (1-16:0, 2-18:1) ceramide-1 (C26)) (r_3440), EC 2.-.-.-
   ceramide-1 (C26) [Golgi] + 1-phosphatidyl-1D-myo-inositol (1-16:0, 2-18:1) [Golgi membrane] -> inositol-P-ceramide A (C26) [Golgi] + diglyceride (1-16:0, 2-18:1) [Golgi membrane]
   Genes: KEI1 [YDR367W] and AUR1 [YKL004W]

709. IPC synthase (PI (1-16:0, 2-18:1) ceramide-2 (C24)) (r_3464), EC 2.-.-.-
   ceramide-2 (C24) [Golgi] + 1-phosphatidyl-1D-myo-inositol (1-16:0, 2-18:1) [Golgi membrane] -> inositol-P-ceramide B (C24) [Golgi] + diglyceride (1-16:0, 2-18:1) [Golgi membrane]
   Genes: KEI1 [YDR367W] and AUR1 [YKL004W]

710. IPC synthase (PI (1-16:0, 2-18:1) ceramide-2 (C26)) (r_3472), EC 2.-.-.-
   ceramide-2 (C26) [Golgi] + 1-phosphatidyl-1D-myo-inositol (1-16:0, 2-18:1) [Golgi membrane] -> inositol-P-ceramide B (C26) [Golgi] + diglyceride (1-16:0, 2-18:1) [Golgi membrane]
   Genes: KEI1 [YDR367W] and AUR1 [YKL004W]

711. IPC synthase (PI (1-16:0, 2-18:1) ceramide-4 (C24)) (r_3496), EC 2.-.-.-
   ceramide-4 (C24) [Golgi] + 1-phosphatidyl-1D-myo-inositol (1-16:0, 2-18:1) [Golgi membrane] -> inositol-P-ceramide D (C24) [Golgi] + diglyceride (1-16:0, 2-18:1) [Golgi membrane]
   Genes: KEI1 [YDR367W] and AUR1 [YKL004W]

712. IPC synthase (PI (1-16:0, 2-18:1) ceramide-4 (C26)) (r_3504), EC 2.-.-.-
   ceramide-4 (C26) [Golgi] + 1-phosphatidyl-1D-myo-inositol (1-16:0, 2-18:1) [Golgi membrane] -> inositol-P-ceramide D (C26) [Golgi] + diglyceride (1-16:0, 2-18:1) [Golgi membrane]
   Genes: KEI1 [YDR367W] and AUR1 [YKL004W]

713. 1-phosphatidyl-1D-myo-inositol (1-16:0, 2-18:1) transport, ER membrane-vacuolar membrane (r_3841)
   1-phosphatidyl-1D-myo-inositol (1-16:0, 2-18:1) [endoplasmic reticulum membrane] <-> 1-phosphatidyl-1D-myo-inositol (1-16:0, 2-18:1) [vacuolar membrane]

714. 1-phosphatidyl-1D-myo-inositol (1-16:0, 2-18:1) transport, ER membrane-cell envelope (r_3873)
   1-phosphatidyl-1D-myo-inositol (1-16:0, 2-18:1) [endoplasmic reticulum membrane] <-> 1-phosphatidyl-1D-myo-inositol (1-16:0, 2-18:1) [cell envelope]

715. 1-phosphatidyl-1D-myo-inositol (1-16:0, 2-18:1) transport, ER membrane-nucleus (r_3933)
   1-phosphatidyl-1D-myo-inositol (1-16:0, 2-18:1) [endoplasmic reticulum membrane] <-> 1-phosphatidyl-1D-myo-inositol (1-16:0, 2-18:1) [nucleus]

716. 1-phosphatidyl-1D-myo-inositol (1-16:1, 2-18:1) transport, cytoplasm-ER membrane (r_3567)
   1-phosphatidyl-1D-myo-inositol (1-16:1, 2-18:1) [cytoplasm] <-> 1-phosphatidyl-1D-myo-inositol (1-16:1, 2-18:1) [endoplasmic reticulum membrane]

717. 1-phosphatidyl-1D-myo-inositol (1-16:1, 2-18:1) transport, ER membrane-Golgi membrane (r_3810)
   1-phosphatidyl-1D-myo-inositol (1-16:1, 2-18:1) [endoplasmic reticulum membrane] <-> 1-phosphatidyl-1D-myo-inositol (1-16:1, 2-18:1) [Golgi membrane]

718. inositolphosphotransferase (PI (1-16:1, 2-18:1) MIPC-A (C24)) (r_3353), EC 2.-.-.-
   mannosylinositol phosphorylceramide A (C24) [Golgi] + 1-phosphatidyl-1D-myo-inositol (1-16:1, 2-18:1) [Golgi membrane] -> inositol phosphomannosylinositol phosphoceramide A (C24) [Golgi] + diglyceride (1-16:1, 2-18:1) [Golgi membrane]
   Genes: IPT1 [YDR072C]

719. inositolphosphotransferase (PI (1-16:1, 2-18:1) MIPC-A (C26)) (r_3361), EC 2.-.-.-
   mannosylinositol phosphorylceramide A (C26) [Golgi] + 1-phosphatidyl-1D-myo-inositol (1-16:1, 2-18:1) [Golgi membrane] -> inositol phosphomannosylinositol phosphoceramide A (C26) [Golgi] + diglyceride (1-16:1, 2-18:1) [Golgi membrane]
   Genes: IPT1 [YDR072C]

720. inositolphosphotransferase (PI (1-16:1, 2-18:1) MIPC-B' (C24)) (r_3369), EC 2.-.-.-
   mannosylinositol phosphorylceramide B' (C24) [Golgi] + 1-phosphatidyl-1D-myo-inositol (1-16:1, 2-18:1) [Golgi membrane] -> inositol phosphomannosylinositol phosphoceramide B' (C24) [Golgi] + diglyceride (1-16:1, 2-18:1) [Golgi membrane]
   Genes: IPT1 [YDR072C]

721. inositolphosphotransferase (PI (1-16:1, 2-18:1) MIPC-B' (C26)) (r_3377), EC 2.-.-.-
   mannosylinositol phosphorylceramide B' (C26) [Golgi] + 1-phosphatidyl-1D-myo-inositol (1-16:1, 2-18:1) [Golgi membrane] -> inositol phosphomannosylinositol phosphoceramide B' (C26) [Golgi] + diglyceride (1-16:1, 2-18:1) [Golgi membrane]
   Genes: IPT1 [YDR072C]

722. inositolphosphotransferase (PI (1-16:1, 2-18:1) MIPC-B (C24)) (r_3385), EC 2.-.-.-
   mannosylinositol phosphorylceramide B (C24) [Golgi] + 1-phosphatidyl-1D-myo-inositol (1-16:1, 2-18:1) [Golgi membrane] -> inositol phosphomannosylinositol phosphoceramide B (C24) [Golgi] + diglyceride (1-16:1, 2-18:1) [Golgi membrane]
   Genes: IPT1 [YDR072C]

723. inositolphosphotransferase (PI (1-16:1, 2-18:1) MIPC-B (C26)) (r_3393), EC 2.-.-.-
   mannosylinositol phosphorylceramide B (C26) [Golgi] + 1-phosphatidyl-1D-myo-inositol (1-16:1, 2-18:1) [Golgi membrane] -> inositol phosphomannosylinositol phosphoceramide B (C26) [Golgi] + diglyceride (1-16:1, 2-18:1) [Golgi membrane]
   Genes: IPT1 [YDR072C]

724. inositolphosphotransferase (PI (1-16:1, 2-18:1) MIPC-C (C24)) (r_3401), EC 2.-.-.-
   mannosylinositol phosphorylceramide C (C24) [Golgi] + 1-phosphatidyl-1D-myo-inositol (1-16:1, 2-18:1) [Golgi membrane] -> inositol phosphomannosylinositol phosphoceramide C (C24) [Golgi] + diglyceride (1-16:1, 2-18:1) [Golgi membrane]
   Genes: IPT1 [YDR072C]

725. inositolphosphotransferase (PI (1-16:1, 2-18:1) MIPC-C (C26)) (r_3409), EC 2.-.-.-
   mannosylinositol phosphorylceramide C (C26) [Golgi] + 1-phosphatidyl-1D-myo-inositol (1-16:1, 2-18:1) [Golgi membrane] -> inositol phosphomannosylinositol phosphoceramide C (C26) [Golgi] + diglyceride (1-16:1, 2-18:1) [Golgi membrane]
   Genes: IPT1 [YDR072C]

726. inositolphosphotransferase (PI (1-16:1, 2-18:1) MIPC-D (C24)) (r_3417), EC 2.-.-.-
   mannosylinositol phosphorylceramide D (C24) [Golgi] + 1-phosphatidyl-1D-myo-inositol (1-16:1, 2-18:1) [Golgi membrane] -> inositol phosphomannosylinositol phosphoceramide D (C24) [Golgi] + diglyceride (1-16:1, 2-18:1) [Golgi membrane]
   Genes: IPT1 [YDR072C]

727. inositolphosphotransferase (PI (1-16:1, 2-18:1) MIPC-D (C26)) (r_3425), EC 2.-.-.-
   mannosylinositol phosphorylceramide D (C26) [Golgi] + 1-phosphatidyl-1D-myo-inositol (1-16:1, 2-18:1) [Golgi membrane] -> inositol phosphomannosylinositol phosphoceramide D (C26) [Golgi] + diglyceride (1-16:1, 2-18:1) [Golgi membrane]
   Genes: IPT1 [YDR072C]

728. IPC synthase (PI (1-16:1, 2-18:1) ceramide-1 (C24)) (r_3433), EC 2.-.-.-
   ceramide-1 (C24) [Golgi] + 1-phosphatidyl-1D-myo-inositol (1-16:1, 2-18:1) [Golgi membrane] -> inositol-P-ceramide A (C24) [Golgi] + diglyceride (1-16:1, 2-18:1) [Golgi membrane]
   Genes: KEI1 [YDR367W] and AUR1 [YKL004W]

729. IPC synthase (PI (1-16:1, 2-18:1) ceramide-1 (C26)) (r_3441), EC 2.-.-.-
   ceramide-1 (C26) [Golgi] + 1-phosphatidyl-1D-myo-inositol (1-16:1, 2-18:1) [Golgi membrane] -> inositol-P-ceramide A (C26) [Golgi] + diglyceride (1-16:1, 2-18:1) [Golgi membrane]
   Genes: KEI1 [YDR367W] and AUR1 [YKL004W]

730. IPC synthase (PI (1-16:1, 2-18:1) ceramide-2 (C24)) (r_3465), EC 2.-.-.-
   ceramide-2 (C24) [Golgi] + 1-phosphatidyl-1D-myo-inositol (1-16:1, 2-18:1) [Golgi membrane] -> inositol-P-ceramide B (C24) [Golgi] + diglyceride (1-16:1, 2-18:1) [Golgi membrane]
   Genes: KEI1 [YDR367W] and AUR1 [YKL004W]

731. IPC synthase (PI (1-16:1, 2-18:1) ceramide-2 (C26)) (r_3473), EC 2.-.-.-
   ceramide-2 (C26) [Golgi] + 1-phosphatidyl-1D-myo-inositol (1-16:1, 2-18:1) [Golgi membrane] -> inositol-P-ceramide B (C26) [Golgi] + diglyceride (1-16:1, 2-18:1) [Golgi membrane]
   Genes: KEI1 [YDR367W] and AUR1 [YKL004W]

732. IPC synthase (PI (1-16:1, 2-18:1) ceramide-4 (C24)) (r_3497), EC 2.-.-.-
   ceramide-4 (C24) [Golgi] + 1-phosphatidyl-1D-myo-inositol (1-16:1, 2-18:1) [Golgi membrane] -> inositol-P-ceramide D (C24) [Golgi] + diglyceride (1-16:1, 2-18:1) [Golgi membrane]
   Genes: KEI1 [YDR367W] and AUR1 [YKL004W]

733. IPC synthase (PI (1-16:1, 2-18:1) ceramide-4 (C26)) (r_3505), EC 2.-.-.-
   ceramide-4 (C26) [Golgi] + 1-phosphatidyl-1D-myo-inositol (1-16:1, 2-18:1) [Golgi membrane] -> inositol-P-ceramide D (C26) [Golgi] + diglyceride (1-16:1, 2-18:1) [Golgi membrane]
   Genes: KEI1 [YDR367W] and AUR1 [YKL004W]

734. 1-phosphatidyl-1D-myo-inositol (1-16:1, 2-18:1) transport, ER membrane-vacuolar membrane (r_3842)
   1-phosphatidyl-1D-myo-inositol (1-16:1, 2-18:1) [endoplasmic reticulum membrane] <-> 1-phosphatidyl-1D-myo-inositol (1-16:1, 2-18:1) [vacuolar membrane]

735. 1-phosphatidyl-1D-myo-inositol (1-16:1, 2-18:1) transport, ER membrane-cell envelope (r_3874)
   1-phosphatidyl-1D-myo-inositol (1-16:1, 2-18:1) [endoplasmic reticulum membrane] <-> 1-phosphatidyl-1D-myo-inositol (1-16:1, 2-18:1) [cell envelope]

736. 1-phosphatidyl-1D-myo-inositol (1-16:1, 2-18:1) transport, ER membrane-nucleus (r_3934)
   1-phosphatidyl-1D-myo-inositol (1-16:1, 2-18:1) [endoplasmic reticulum membrane] <-> 1-phosphatidyl-1D-myo-inositol (1-16:1, 2-18:1) [nucleus]

737. 1-phosphatidyl-1D-myo-inositol (1-18:0, 2-18:1) transport, cytoplasm-ER membrane (r_3568)
   1-phosphatidyl-1D-myo-inositol (1-18:0, 2-18:1) [cytoplasm] <-> 1-phosphatidyl-1D-myo-inositol (1-18:0, 2-18:1) [endoplasmic reticulum membrane]

738. 1-phosphatidyl-1D-myo-inositol (1-18:0, 2-18:1) transport, ER membrane-Golgi membrane (r_3811)
   1-phosphatidyl-1D-myo-inositol (1-18:0, 2-18:1) [endoplasmic reticulum membrane] <-> 1-phosphatidyl-1D-myo-inositol (1-18:0, 2-18:1) [Golgi membrane]

739. inositolphosphotransferase (PI (1-18:0, 2-18:1) MIPC-A (C24)) (r_3354), EC 2.-.-.-
   mannosylinositol phosphorylceramide A (C24) [Golgi] + 1-phosphatidyl-1D-myo-inositol (1-18:0, 2-18:1) [Golgi membrane] -> inositol phosphomannosylinositol phosphoceramide A (C24) [Golgi] + diglyceride (1-18:0, 2-18:1) [Golgi membrane]
   Genes: IPT1 [YDR072C]

740. inositolphosphotransferase (PI (1-18:0, 2-18:1) MIPC-A (C26)) (r_3362), EC 2.-.-.-
   mannosylinositol phosphorylceramide A (C26) [Golgi] + 1-phosphatidyl-1D-myo-inositol (1-18:0, 2-18:1) [Golgi membrane] -> inositol phosphomannosylinositol phosphoceramide A (C26) [Golgi] + diglyceride (1-18:0, 2-18:1) [Golgi membrane]
   Genes: IPT1 [YDR072C]

741. inositolphosphotransferase (PI (1-18:0, 2-18:1) MIPC-B' (C24)) (r_3370), EC 2.-.-.-
   mannosylinositol phosphorylceramide B' (C24) [Golgi] + 1-phosphatidyl-1D-myo-inositol (1-18:0, 2-18:1) [Golgi membrane] -> inositol phosphomannosylinositol phosphoceramide B' (C24) [Golgi] + diglyceride (1-18:0, 2-18:1) [Golgi membrane]
   Genes: IPT1 [YDR072C]

742. inositolphosphotransferase (PI (1-18:0, 2-18:1) MIPC-B' (C26)) (r_3378), EC 2.-.-.-
   mannosylinositol phosphorylceramide B' (C26) [Golgi] + 1-phosphatidyl-1D-myo-inositol (1-18:0, 2-18:1) [Golgi membrane] -> inositol phosphomannosylinositol phosphoceramide B' (C26) [Golgi] + diglyceride (1-18:0, 2-18:1) [Golgi membrane]
   Genes: IPT1 [YDR072C]

743. inositolphosphotransferase (PI (1-18:0, 2-18:1) MIPC-B (C24)) (r_3386), EC 2.-.-.-
   mannosylinositol phosphorylceramide B (C24) [Golgi] + 1-phosphatidyl-1D-myo-inositol (1-18:0, 2-18:1) [Golgi membrane] -> inositol phosphomannosylinositol phosphoceramide B (C24) [Golgi] + diglyceride (1-18:0, 2-18:1) [Golgi membrane]
   Genes: IPT1 [YDR072C]

744. inositolphosphotransferase (PI (1-18:0, 2-18:1) MIPC-B (C26)) (r_3394), EC 2.-.-.-
   mannosylinositol phosphorylceramide B (C26) [Golgi] + 1-phosphatidyl-1D-myo-inositol (1-18:0, 2-18:1) [Golgi membrane] -> inositol phosphomannosylinositol phosphoceramide B (C26) [Golgi] + diglyceride (1-18:0, 2-18:1) [Golgi membrane]
   Genes: IPT1 [YDR072C]

745. inositolphosphotransferase (PI (1-18:0, 2-18:1) MIPC-C (C24)) (r_3402), EC 2.-.-.-
   mannosylinositol phosphorylceramide C (C24) [Golgi] + 1-phosphatidyl-1D-myo-inositol (1-18:0, 2-18:1) [Golgi membrane] -> inositol phosphomannosylinositol phosphoceramide C (C24) [Golgi] + diglyceride (1-18:0, 2-18:1) [Golgi membrane]
   Genes: IPT1 [YDR072C]